# Cardiolipin Biosynthesis CL(a-13:0/i-19:0/a-25:0/a-13:0) (SMP0047604, PW048510)

Organism: Homo sapiens
Category: Disease

## Description
Cardiolipin (CL) is an important component of the inner mitochondrial membrane where it constitutes about 20% of the total lipid composition. It is essential for the optimal function of numerous enzymes that are involved in mitochondrial energy metabolism. (Wikipedia) Cardiolipin biosynthesis occurs mainly in the mitochondria, but there also exists an alternative synthesis route for CDP-diacylglycerol that takes place in the endoplasmic reticulum. This second route may supplement this pathway. All membrane-localized enzymes are coloured dark green in the image. First, dihydroxyacetone phosphate (or glycerone phosphate) from glycolysis is used by the cytosolic enzyme glycerol-3-phosphate dehydrogenase [NAD(+)] to synthesize sn-glycerol 3-phosphate. Second, the mitochondrial outer membrane enzyme glycerol-3-phosphate acyltransferase esterifies an acyl-group to the sn-1 position of sn-glycerol 3-phosphate to form 1-acyl-sn-glycerol 3-phosphate (lysophosphatidic acid or LPA). Third, the enzyme 1-acyl-sn-glycerol-3-phosphate acyltransferase converts LPA into phosphatidic acid (PA or 1,2-diacyl-sn-glycerol 3-phosphate) by esterifying an acyl-group to the sn-2 position of the glycerol backbone. PA is then transferred to the inner mitochondrial membrane to continue cardiolipin synthesis. Fourth, magnesium-dependent phosphatidate cytidylyltransferase catalyzes the conversion of PA into CDP-diacylglycerol. Fifth, CDP-diacylglycerol--glycerol-3-phosphate 3-phosphatidyltransferase synthesizes phosphatidylglycerophosphate (PGP). Sixth, phosphatidylglycerophosphatase and protein-tyrosine phosphatase dephosphorylates PGP to form phosphatidylglycerol (PG). Last, cardiolipin synthase catalyzes the synthesis of cardiolipin by transferring a phosphatidyl group from a second CDP-diacylglycerol to PG. It requires a divalent metal cation cofactor. Newly synthesized cardiolipins undergo remodeling, a process carried out by the enzyme tafazzin. A mutated tafazzin gene disrupts this post-synthetic remodeling and causes Barth syndrome (BTHS), an X-linked human disease (PMID: 16973164). BTHS patients seem to lack acyl specificity and consequently, many potential cardiolipin species can exist (PMID: 16226238).

## Reactions and transport
1. NADH + Dihydroxyacetone phosphate + Hydrogen Ion => NAD + Glycerol 3-phosphate; catalyst: Glycerol-3-phosphate dehydrogenase [NAD(+)], cytoplasmic (GPD1)
2. Anteisotridecanoyl-CoA + Glycerol 3-phosphate => Coenzyme A + LPA(a-13:0/0:0); catalyst: Glycerol-3-phosphate acyltransferase 1, mitochondrial (GPAM)
3. LPA(a-13:0/0:0) + Isononadecanoyl-CoA => Coenzyme A + PA(a-13:0/i-19:0); catalyst: 1-acyl-sn-glycerol-3-phosphate acyltransferase epsilon (AGPAT5)
4. Cytidine triphosphate + PA(a-13:0/i-19:0) => CDP-DG(a-13:0/i-19:0) + Pyrophosphate; catalyst: Phosphatidate cytidylyltransferase 2 (CDS2); EC 2.7.7.41
5. CDP-DG(a-13:0/i-19:0) + Glycerol 3-phosphate => Cytidine monophosphate + PGP(a-13:0/i-19:0); catalyst: CDP-diacylglycerol--glycerol-3-phosphate 3-phosphatidyltransferase, mitochondrial (PGS1); EC 2.7.8.5
6. Water + PGP(a-13:0/i-19:0) => PG(a-13:0/i-19:0) + Phosphate; catalyst: Phosphatidylglycerophosphatase and protein-tyrosine phosphatase 1 (PTPMT1)
7. PG(a-13:0/i-19:0) + CDP-DG(a-25:0/a-13:0) => CL(a-13:0/i-19:0/a-25:0/a-13:0) + Cytidine monophosphate; catalyst: Cardiolipin synthase (CRLS1)

## Linked pathways
Glycolysis via Dihydroxyacetone phosphate

## Proteins
Phosphatidate cytidylyltransferase 2 (CDS2, O95674); Cardiolipin synthase (CRLS1, Q9UJA2); CDP-diacylglycerol--glycerol-3-phosphate 3-phosphatidyltransferase, mitochondrial (PGS1, Q32NB8); Glycerol-3-phosphate acyltransferase 1, mitochondrial (GPAM, Q9HCL2); Glycerol-3-phosphate dehydrogenase [NAD(+)], cytoplasmic (GPD1, P21695); Phosphatidylglycerophosphatase and protein-tyrosine phosphatase 1 (PTPMT1, Q8WUK0); 1-acyl-sn-glycerol-3-phosphate acyltransferase epsilon (AGPAT5, Q9NUQ2)

## Metabolites
Anteisotridecanoyl-CoA; CDP-DG(a-13:0/i-19:0); CDP-DG(a-25:0/a-13:0); CL(a-13:0/i-19:0/a-25:0/a-13:0); Coenzyme A; Cytidine monophosphate; Cytidine triphosphate; Dihydroxyacetone phosphate; Glycerol 3-phosphate; Hydrogen Ion; Isononadecanoyl-CoA; LPA(a-13:0/0:0); NAD; NADH; PA(a-13:0/i-19:0); PG(a-13:0/i-19:0); PGP(a-13:0/i-19:0); Phosphate; Pyrophosphate; Water

## References
PMID 16678169, PMID 21173190, PMID 22409430, PMID 18238778, PMID 16460752, PMID 24549054, PMID 7772607, PMID 14702039, PMID 17974005